Caprolactam degradation - Burkholderia multivorans ATCC BAA-247
KEGG pathway bmul00930
Organism: Burkholderia multivorans ATCC BAA-247 (Prokaryotes > Bacteria > Betaproteobacteria > Burkholderia)
The steps and any description are KEGG's general ones. This genome's genes are matched to them by orthology.
Class: Metabolism > Xenobiotics biodegradation and metabolism

Reactions:
* epsilon-Caprolactone => 6-Hydroxyhexanoic acid. epsilon-Caprolactone + H2O <=> 6-Hydroxyhexanoic acid (R03751, EC 3.1.1.17, 3.1.1.83). Catalysed by gluconolactonase: NP80_4828; epsilon-lactone hydrolase: NP80_4819, NP80_2879.
* 5-Carboxy-2-pentenoyl-CoA => (3S)-3-Hydroxyadipyl-CoA. 5-Carboxy-2-pentenoyl-CoA + H2O <=> (3S)-3-Hydroxyadipyl-CoA (R06942, EC 4.2.1.17). Catalysed by enoyl-CoA hydratase: NP80_577.
* Cyclohexyl isocyanide => N-Cyclohexylformamide. N-Cyclohexylformamide <=> Cyclohexyl isocyanide + H2O (R05771, EC 4.2.1.103). Catalysed by cyclohexyl-isocyanide hydratase: NP80_2794.
* Cyclohexane => Cyclohexanol. Cyclohexane + Oxygen + NADH + H+ <=> Cyclohexanol + NAD+ + H2O (R06945, EC 1.14.15.3). Catalysed by alkane 1-monooxygenase: NP80_1069.
